Path2Models BMID000000140551: Fatty acid elongation
Organism: Thermus scotoductus (strain ATCC 700910 / SA-01)
25 reactions and 14 genes.
The model assigns no subsystems; reactions are grouped by the KEGG pathway of their KEGG reaction, so a group may be only a fragment of its pathway. Arrows are two-way because the pipeline did not curate directions.

1. butanoyl-CoA:acetyl-CoA C-butanoyltransferase, EC 2.3.1.155, 2.3.1.16, 2.3.1.9
   CoA + 3-oxohexanoyl-CoA ⇌ acetyl-CoA(4-) + butanoyl-CoA  (intracellular)
   Genes: TSC_c07740 or TSC_c13190

2. Hexanoyl-CoA:acetyl-CoA C-acyltransferase, EC 2.3.1.155, 2.3.1.16, 2.3.1.9
   CoA + 3-oxooctanoyl-CoA ⇌ acetyl-CoA(4-) + hexanoyl-CoA  (intracellular)
   Genes: TSC_c13190

3. Octanoyl-CoA:acetyl-CoA C-acyltransferase, EC 2.3.1.155, 2.3.1.16, 2.3.1.9
   CoA + 3-oxodecanoyl-CoA ⇌ acetyl-CoA(4-) + octanoyl-CoA(4-)  (intracellular)
   Genes: TSC_c13190

4. Decanoyl-CoA:acetyl-CoA C-acyltransferase, EC 2.3.1.155, 2.3.1.16, 2.3.1.9
   CoA + 3-oxolauroyl-CoA ⇌ acetyl-CoA(4-) + decanoyl-CoA  (intracellular)
   Genes: TSC_c13190

5. Lauroyl-CoA:acetyl-CoA C-acyltransferase, EC 2.3.1.155, 2.3.1.16, 2.3.1.9
   CoA + 3-oxotetradecanoyl-CoA ⇌ acetyl-CoA(4-) + lauroyl-CoA(4-)  (intracellular)
   Genes: TSC_c13190

6. myristoyl-CoA:acetylCoA C-myristoyltransferase, EC 2.3.1.155, 2.3.1.16, 2.3.1.9
   CoA + 3-oxopalmitoyl-CoA(4-) ⇌ acetyl-CoA(4-) + myristoyl-CoA(4-)  (intracellular)
   Genes: TSC_c13190

7. trans-Tetradec-2-enoyl-CoA reductase, EC 1.3.1.38, 1.3.1.8
   H(+) + NADPH + trans-tetradec-2-enoyl-CoA ⇌ myristoyl-CoA(4-) + NADP(+)  (intracellular)
   Genes: TSC_c08970 or TSC_c13020

8. hexadecanoyl-CoA:NADP+ trans-2-oxidoreductase, EC 1.3.1.38, 1.3.1.8
   H(+) + (E)-hexadec-2-enoyl-CoA + NADPH ⇌ NADP(+) + palmitoyl-CoA  (intracellular)
   Genes: TSC_c08970 or TSC_c13020

9. trans-Dodec-2-enoyl-CoA reductase, EC 1.3.1.38, 1.3.1.8
   H(+) + NADPH + trans-dodec-2-enoyl-CoA(4-) ⇌ lauroyl-CoA(4-) + NADP(+)  (intracellular)
   Genes: TSC_c08970 or TSC_c13020

10. trans-Dec-2-enoyl-CoA reductase, EC 1.3.1.38, 1.3.1.8
   H(+) + trans-dec-2-enoyl-CoA + NADPH ⇌ decanoyl-CoA + NADP(+)  (intracellular)
   Genes: TSC_c08970 or TSC_c13020

11. trans-Oct-2-enoyl-CoA reductase, EC 1.3.1.38, 1.3.1.8
   H(+) + NADPH + trans-oct-2-enoyl-CoA ⇌ octanoyl-CoA(4-) + NADP(+)  (intracellular)
   Genes: TSC_c08970 or TSC_c13020

12. trans-Hex-2-enoyl-CoA reductase, EC 1.3.1.38, 1.3.1.8
   H(+) + NADPH + trans-hex-2-enoyl-CoA ⇌ NADP(+) + hexanoyl-CoA  (intracellular)
   Genes: TSC_c08970 or TSC_c13020

13. Palmitoyl-CoA hydrolase, EC 3.1.2.2, 3.1.2.22
   H2O + palmitoyl-CoA ⇌ H(+) + palmitate + CoA  (intracellular)
   Genes: TSC_c05550 or TSC_c05730 or TSC_c09520 or TSC_c19070

14. (S)-hydroxyhexanoyl-CoA:NAD+ oxidoreductase, EC 1.1.1.211, 1.1.1.35
   H(+) + NADH(2-) + 3-oxohexanoyl-CoA ⇌ (S)-3-hydroxyhexanoyl-CoA + NAD(+)  (intracellular)
   Genes: TSC_c13200

15. (S)-Hydroxyhexanoyl-CoA hydro-lyase, EC 4.2.1.-, 4.2.1.17, 4.2.1.74
   H2O + trans-hex-2-enoyl-CoA ⇌ (S)-3-hydroxyhexanoyl-CoA  (intracellular)
   Genes: TSC_c22580

16. (S)-hydroxyoctanoyl-CoA:NAD+ oxidoreductase, EC 1.1.1.211, 1.1.1.35
   H(+) + NADH(2-) + 3-oxooctanoyl-CoA ⇌ (S)-3-hydroxyoctanoyl-CoA + NAD(+)  (intracellular)
   Genes: TSC_c13200

17. (S)-Hydroxyoctanoyl-CoA hydro-lyase, EC 4.2.1.17, 4.2.1.74
   H2O + trans-oct-2-enoyl-CoA ⇌ (S)-3-hydroxyoctanoyl-CoA  (intracellular)
   Genes: TSC_c22580

18. (S)-hydroxydecanoyl-CoA:NAD+ oxidoreductase, EC 1.1.1.211, 1.1.1.35
   H(+) + NADH(2-) + 3-oxodecanoyl-CoA ⇌ (S)-3-hydroxydecanoyl-CoA + NAD(+)  (intracellular)
   Genes: TSC_c13200

19. (S)-Hydroxydecanoyl-CoA hydro-lyase, EC 4.2.1.17, 4.2.1.74
   H2O + trans-dec-2-enoyl-CoA ⇌ (S)-3-hydroxydecanoyl-CoA  (intracellular)
   Genes: TSC_c22580 or MetaCyc_GCD4_826_MONOMER or MetaCyc_GCD4_1317_MONOMER or MetaCyc_GCD4_2255_MONOMER or MetaCyc_GCD4_265_MONOMER

20. (S)-3-hydroxydodecanoyl-CoA:NAD+ oxidoreductase, EC 1.1.1.211, 1.1.1.35
   H(+) + NADH(2-) + 3-oxolauroyl-CoA ⇌ (S)-3-hydroxylauroyl-CoA + NAD(+)  (intracellular)
   Genes: TSC_c13200

21. (S)-3-Hydroxydodecanoyl-CoA hydro-lyase, EC 4.2.1.17, 4.2.1.74
   H2O + trans-dodec-2-enoyl-CoA(4-) ⇌ (S)-3-hydroxylauroyl-CoA  (intracellular)
   Genes: TSC_c22580

22. (S)-3-Hydroxytetradecanoyl-CoA:NAD+ oxidoreductase, EC 1.1.1.211, 1.1.1.35
   H(+) + NADH(2-) + 3-oxotetradecanoyl-CoA ⇌ (S)-3-hydroxytetradecanoyl-CoA + NAD(+)  (intracellular)
   Genes: TSC_c13200

23. (S)-3-Hydroxytetradecanoyl-CoA hydro-lyase, EC 4.2.1.17, 4.2.1.74
   H2O + trans-tetradec-2-enoyl-CoA ⇌ (S)-3-hydroxytetradecanoyl-CoA  (intracellular)
   Genes: TSC_c22580

24. (S)-3-Hydroxyhexadecanoyl-CoA:NAD+ oxidoreductase, EC 1.1.1.211, 1.1.1.35
   H(+) + NADH(2-) + 3-oxopalmitoyl-CoA(4-) ⇌ NAD(+) + (S)-3-hydroxypalmitoyl-CoA  (intracellular)
   Genes: TSC_c13200

25. (S)-3-Hydroxyhexadecanoyl-CoA hydro-lyase, EC 4.2.1.17, 4.2.1.74
   H2O + (E)-hexadec-2-enoyl-CoA ⇌ (S)-3-hydroxypalmitoyl-CoA  (intracellular)
   Genes: TSC_c22580